SRR9205920.asm1 (Gibbons-Lab/2021_microbiome_course_data): Folate biosynthesis
Organism: an organism or community that the file does not name
5 reactions and 4 genes.
The model file names no subsystems; reactions are grouped by the subsystem or pathway that their identifiers have in BiGG, VMH, KEGG or MetaCyc, so a group may be only a fragment of its pathway.

1. Dihydrofolate:NAD+ oxidoreductase (DHFOR), EC 1.5.1.3
   Folate + H+ + Nicotinamide adenine dinucleotide - reduced -> 7,8-Dihydrofolate + Nicotinamide adenine dinucleotide  (cytosol)
   Genes: k141_30_30

2. Dihydroneopterin aldolase (DHNPA_1)
   Dihydroneopterin -> 2 Amino 4 hydroxy 6 hydroxymethyl 7 8 dihydropteridine + Glycolaldehyde  (cytosol)
   Genes: k141_262_47 or k141_9_36

3. Dihydropteroate synthase (DHPS)
   2 Amino 4 hydroxy 6 hydroxymethyl 7 8 dihydropteridine + 4-Aminobenzoate -> Dihydropteroate + H2O  (cytosol)
   Genes: k141_27_28

4. 5,6,7,8-Tetrahydrofolate:NAD+ oxidoreductase (THFOR1), EC 1.5.1.3
   Folate + 2 H+ + 2 Nicotinamide adenine dinucleotide - reduced -> 2 Nicotinamide adenine dinucleotide + 5,6,7,8-Tetrahydrofolate  (cytosol)
   Genes: k141_30_30

5. 5,6,7,8-Tetrahydrofolate:NADP+ oxidoreductase (THFOR2), EC 1.5.1.3
   Folate + 2 H+ + 2 Nicotinamide adenine dinucleotide phosphate - reduced -> 2 Nicotinamide adenine dinucleotide phosphate + 5,6,7,8-Tetrahydrofolate  (cytosol)
   Genes: k141_30_30